Metabolism of xenobiotics by cytochrome P450 in Gardnerella vaginalis
Subsystem of 2702.477 (emmamglass/Gardnerella-Interactions), a genome-scale metabolic model of Gardnerella vaginalis. It holds 19 reactions and 1 gene.
The model file names no subsystems; reactions are grouped by the subsystem or pathway that their identifiers have in BiGG, VMH, KEGG or MetaCyc, so a group may be only a fragment of its pathway.
The model names genes by KEGG entries, such as abs:AZOBR_p1130155. These are probably homologs, not this organism's own genes.

1. glutathione-S-transferase (rxn16246_c), EC 2.5.1.18
   GSH + 2,3-Epoxyaflatoxin B1 <=> Aflatoxin B1exo-8,9-epoxide-GSH  (cytosol)
   Genes: abs:AZOBR_p1130155

2. 1,1-Dichloroethylene-Epoxide:Glutathione S-(Chloroepoxyethyl)Transferase [2-(S-Glutathionyl)Acetyl-Chloride-Forming] (rxn04895_c), EC 2.5.1.18
   2,2-Dichlorooxirane + GSH <=> 2-(S-Glutathionyl)acetyl chloride + Cl- + H+  (cytosol)
   Genes: abs:AZOBR_p1130155

3. Trichloroethene:Glutathione S-(1,2-Dichlorovinyl)Transferase (rxn04903_c), EC 2.5.1.18
   TCE + GSH <=> DCVG + H+ + Cl-  (cytosol)
   Genes: abs:AZOBR_p1130155

4. 2-(S-Glutathionyl)Acetyl-Chloride:Glutathione 2-(S-Glutathionyl)Acetyltransferase (rxn07181_c), EC 2.5.1.18
   GSH + 2-(S-Glutathionyl)acetyl chloride <=> 2-(S-Glutathionyl)acetyl glutathione + H+ + Cl-  (cytosol)
   Genes: abs:AZOBR_p1130155

5. Chloroacetyl-Chloride:Glutathione S-Chloroacetyltransferase (rxn04896_c), EC 2.5.1.18
   Chloroacetyl chloride + GSH <=> S-(2-Chloroacetyl)glutathione + H+ + Cl-  (cytosol)
   Genes: abs:AZOBR_p1130155

6. 1-Nitro-5-Hydroxy-6-Glutathionyl-5,6-Dihydronaphthalene Glutathione-Lyase (Epoxide-Forming) (rxn04832_c), EC 2.5.1.18
   1-Nitronaphthalene-5,6-oxide + GSH <=> 1-Nitro-5-hydroxy-6-glutathionyl-5,6-dihydronaphthalene  (cytosol)
   Genes: abs:AZOBR_p1130155

7. 1-Nitro-7-Hydroxy-8-Glutathionyl-7,8-Dihydronaphthalene Glutathione-Lyase (Epoxide-Forming) (rxn04830_c), EC 2.5.1.18
   1-Nitronaphthalene-7,8-oxide + GSH <=> 1-Nitro-7-hydroxy-8-glutathionyl-7,8-dihydronaphthalene  (cytosol)
   Genes: abs:AZOBR_p1130155

8. 2,3-Dihydro-2-S-Glutathionyl-3-Hydroxy Bromobenzene Glutathione-Lyase (Epoxide-Forming) (rxn04873_c), EC 2.5.1.18
   Bromobenzene-2,3-oxide + GSH <=> 2,3-Dihydro-2-S-glutathionyl-3-hydroxy bromobenzene  (cytosol)
   Genes: abs:AZOBR_p1130155

9. 7,8-dihydro-7-hydroxy-8-S-glutathionyl-benzo[a]pyrene hydrolase (rxn15652_c), EC 2.5.1.18
   Benzo[a]pyrene-cis-7,8-dihydrodiol + GSH <=> 7,8-Dihydro-7-hydroxy-8-S-glutathionyl-benzo[a]pyrene + H2O  (cytosol)
   Genes: abs:AZOBR_p1130155

10. (1S)-Hydroxy-(2S)-Glutathionyl-1,2-Dihydronaphthalene Glutathione-Lyase (Epoxide-Forming) (rxn04811_c), EC 2.5.1.18
   (1S,2R)-Naphthalene epoxide + GSH <=> (1S)-Hydroxy-(2S)-glutathionyl-1,2-dihydronaphthalene  (cytosol)
   Genes: abs:AZOBR_p1130155

11. S-(2,2-Dichloro-1-Hydroxy)Ethyl-Glutathione 2,2-Dichloroacetaldehyde-Lyase (Glutathione-Forming) (rxn04894_c), EC 2.5.1.18
   2,2-Dichloroacetaldehyde + GSH <=> S-(2,2-Dichloro-1-hydroxy)ethyl glutathione  (cytosol)
   Genes: abs:AZOBR_p1130155

12. 4,5-Dihydro-4-Hydroxy-5-S-Glutathionyl-Benzo[A]Pyrene Glutathione-Lyase (Epoxide-Forming) (rxn04886_c), EC 2.5.1.18
   Benzo[a]pyrene-4,5-oxide + GSH <=> 4,5-Dihydro-4-hydroxy-5-S-glutathionyl-benzo[a]pyrene  (cytosol)
   Genes: abs:AZOBR_p1130155

13. 2-Bromoacetaldehyde:Glutathione S-(Formylmethyl)Transferase (rxn31883_c), EC 2.5.1.18
   2-Bromoacetaldehyde + GSH <=> HBr + S-(Formylmethyl)glutathione + H+  (cytosol)
   Genes: abs:AZOBR_p1130155

14. 1,2-Dibromoethane:Glutathione Ethylenetransferase (rxn32152_c), EC 2.5.1.18
   1,2-Dibromoethane + GSH <=> Glutathione episulfonium ion + H+ + 2 HBr  (cytosol)
   Genes: abs:AZOBR_p1130155

15. (1R)-Glutathionyl-(2R)-Hydroxy-1,2-Dihydronaphthalene Glutathione-Lyase (Epoxide-Forming) (rxn04810_c), EC 2.5.1.18
   GSH + (1S,2R)-Naphthalene epoxide <=> (1R)-Glutathionyl-(2R)-hydroxy-1,2-dihydronaphthalene  (cytosol)
   Genes: abs:AZOBR_p1130155

16. 3,4-Dihydro-3-Hydroxy-4-S-Glutathionyl Bromobenzene Glutathione-Lyase (Epoxide-Forming) (rxn04872_c), EC 2.5.1.18
   Bromobenzene-3,4-oxide + GSH <=> 3,4-Dihydro-3-hydroxy-4-S-glutathionyl bromobenzene  (cytosol)
   Genes: abs:AZOBR_p1130155

17. 1-Nitro-5-Glutathionyl-6-Hydroxy-5,6-Dihydronaphthalene Glutathione-Lyase (Epoxide-Forming) (rxn04833_c), EC 2.5.1.18
   GSH + 1-Nitronaphthalene-5,6-oxide <=> 1-Nitro-5-glutathionyl-6-hydroxy-5,6-dihydronaphthalene  (cytosol)
   Genes: abs:AZOBR_p1130155

18. (1R)-Hydroxy-(2R)-Glutathionyl-1,2-Dihydronaphthalene Glutathione-Lyase (Epoxide-Forming) (rxn04809_c), EC 2.5.1.18
   (1R,2S)-Naphthalene epoxide + GSH <=> (1R)-Hydroxy-(2R)-glutathionyl-1,2-dihydronaphthalene  (cytosol)
   Genes: abs:AZOBR_p1130155

19. 1-Nitro-7-Glutathionyl-8-Hydroxy-7,8-Dihydronaphthalene Glutathione-Lyase (Epoxide-Forming) (rxn04831_c), EC 2.5.1.18
   GSH + 1-Nitronaphthalene-7,8-oxide <=> 1-Nitro-7-glutathionyl-8-hydroxy-7,8-dihydronaphthalene  (cytosol)
   Genes: abs:AZOBR_p1130155